One subsystem of AGORA2 Enterococcus faecalis ATCC 29212, a genome-scale metabolic model of Enterococcus faecalis ATCC 29212, version 2.01: 7 reactions and 9 genes.

1. diaminohydroxyphosphoribosylaminopyrimidine deaminase, EC 3.5.4.26
   2,5-Diamino-6-hydroxy-4-(5-phosphoribosylamino)-pyrimidine + H2O + H+ -> 5-Amino-6-(5-phosphoribosylamino)uracil + Ammonium  (cytosol)
   Genes: WP_002388316.1

2. Ferroxidase, EC 1.16.3.1
   4 Fe2+ + 4 H+ + O2 -> 4 Fe3+ + 2 H2O  (cytosol)
   Genes: BQ6123_RS13200

3. GTP diphosphokinase, EC 2.7.6.5
   ATP + GTP -> AMP + Guanosine 3-diphosphate 5-triphosphate + H+  (cytosol)
   Genes: BQ6123_RS04055 or (WP_002381475.1 or WP_002357079.1 or BQ6123_RS08380)

4. 5-Nucleotidase (dTMP), EC 3.1.3.35, 3.1.3.5, 3.1.3.89
   H2O + NMN -> phosphate + N-Ribosylnicotinamide  (cytosol)
   Genes: BQ6123_RS10970

5. pyrimidine phosphatase, EC 3.1.3.-
   5-Amino-6-(5-phosphoribitylamino)uracil + H2O -> 4-(1-D-Ribitylamino)-5-aminouracil + phosphate  (cytosol)
   Genes: 1201292.3.254.peg

6. Riboflavin Kinase, EC 2.7.1.26
   ATP + Riboflavin -> ADP + FMN + H+  (cytosol)
   Genes: 1201292.3.602_17_19.peg

7. FMN Adenylyltransferase, EC 2.7.7.2
   ATP + FMN + H+ -> FAD + Diphosphate  (cytosol)
   Genes: 1201292.3.602_17_19.peg

Genes: WP_002388316.1, BQ6123_RS13200, 1201292.3.602_17_19.peg, BQ6123_RS04055, WP_002381475.1, WP_002357079.1, BQ6123_RS08380, BQ6123_RS10970, 1201292.3.254.peg

Subsystem: Vitamin B2 metabolism